iSlop (maureencarey/paradigm): Transport, extracellular
Organism: an organism or community that the file does not name
61 reactions.
The model file names no subsystems; reactions are grouped by the subsystem or pathway that their identifiers have in BiGG, VMH, KEGG or MetaCyc, so a group may be only a fragment of its pathway.

1. Ergosterol reversible transport
   Ergosterol [extracellular] -> Ergosterol [cytoplasm]

2. H2O transport via diffusion
   H2O [extracellular] -> H2O [cytoplasm]
   Genes: none (spontaneous)

3. Zymosterol reversible transport
   Zymosterol [extracellular] -> Zymosterol [cytoplasm]

4. CAATPS
   ATP [cytoplasm] + 2 Calcium [cytoplasm] + H2O [cytoplasm] -> ADP [cytoplasm] + 2 Calcium [extracellular] + H+ [extracellular] + Phosphate [cytoplasm]

5. Aminophospholipid translocase (pe1801829Z12Z), extracellular
   ATP [cytoplasm] + H2O [cytoplasm] + Phosphatidylethanolamine (18:0/18:2(9Z,12Z)) [cytoplasm] -> ADP [cytoplasm] + H+ [cytoplasm] + Phosphatidylethanolamine (18:0/18:2(9Z,12Z)) [extracellular] + Phosphate [cytoplasm]

6. Aminophospholipid translocase (pe18111Z1829Z12Z), extracellular
   ATP [cytoplasm] + H2O [cytoplasm] + Phosphatidylethanolamine (18:1(11Z)/18:2(9Z,12Z)) [cytoplasm] -> ADP [cytoplasm] + H+ [cytoplasm] + Phosphatidylethanolamine (18:1(11Z)/18:2(9Z,12Z)) [extracellular] + Phosphate [cytoplasm]

7. Aminophospholipid translocase (pe18111Z1835Z9Z12Z), extracellular
   ATP [cytoplasm] + H2O [cytoplasm] + Phosphatidylethanolamine (18:1(11Z)/18:3(5Z,9Z,12Z)) [cytoplasm] -> ADP [cytoplasm] + H+ [cytoplasm] + Phosphatidylethanolamine (18:1(11Z)/18:3(5Z,9Z,12Z)) [extracellular] + Phosphate [cytoplasm]

8. Aminophospholipid translocase (pe1819Z1819Z), extracellular
   ATP [cytoplasm] + H2O [cytoplasm] + Phosphatidylethanolamine (18:1(9Z)/18:1(9Z)) [cytoplasm] -> ADP [cytoplasm] + H+ [cytoplasm] + Phosphatidylethanolamine (18:1(9Z)/18:1(9Z)) [extracellular] + Phosphate [cytoplasm]

9. Aminophospholipid translocase (pe1819Z1845Z9Z12Z15Z), extracellular
   ATP [cytoplasm] + H2O [cytoplasm] + Phosphatidylethanolamine (18:1(9Z)/18:4(5Z,9Z,12Z,15Z)) [cytoplasm] -> ADP [cytoplasm] + H+ [cytoplasm] + Phosphatidylethanolamine (18:1(9Z)/18:4(5Z,9Z,12Z,15Z)) [extracellular] + Phosphate [cytoplasm]

10. Aminophospholipid translocase (pgp18111Z160), extracellular
   ATP [cytoplasm] + H2O [cytoplasm] + Phosphatidylglycerophosphate (1-(11Z)-octadecenoyl,2-hexadecanoyl, 18:1(11Z)/16:0) [cytoplasm] -> ADP [cytoplasm] + H+ [cytoplasm] + Phosphatidylglycerophosphate (1-(11Z)-octadecenoyl,2-hexadecanoyl, 18:1(11Z)/16:0) [extracellular] + Phosphate [cytoplasm]

11. Fecosterol reversible transport
   Fecosterol [extracellular] -> Fecosterol [cytoplasm]

12. Aminophospholipid translocase (pail1819Z160), extracellular
   ATP [cytoplasm] + H2O [cytoplasm] + 1-Phosphatidyl-D-myo-inositol (1-(9Z)-octadecenoyl,2-hexadecanoyl, 18:1(9Z)/16:0) [cytoplasm] -> ADP [cytoplasm] + H+ [cytoplasm] + 1-Phosphatidyl-D-myo-inositol (1-(9Z)-octadecenoyl,2-hexadecanoyl, 18:1(9Z)/16:0) [extracellular] + Phosphate [cytoplasm]

13. Aminophospholipid translocase (pe1801819Z), extracellular
   ATP [cytoplasm] + H2O [cytoplasm] + Phosphatidylethanolamine (18:0/18:1(9Z)) [cytoplasm] -> ADP [cytoplasm] + H+ [cytoplasm] + Phosphatidylethanolamine (18:0/18:1(9Z)) [extracellular] + Phosphate [cytoplasm]

14. Aminophospholipid translocase (pe1819Z1829Z12Z), extracellular
   ATP [cytoplasm] + H2O [cytoplasm] + Phosphatidylethanolamine (18:1(9Z)/18:2(9Z,12Z)) [cytoplasm] -> ADP [cytoplasm] + H+ [cytoplasm] + Phosphatidylethanolamine (18:1(9Z)/18:2(9Z,12Z)) [extracellular] + Phosphate [cytoplasm]

15. Aminophospholipid translocase (pg18111Z160), extracellular
   ATP [cytoplasm] + H2O [cytoplasm] + Phosphatidylglycerol (1-(11Z)-octadecenoyl,2-hexadecanoyl, 18:1(11Z)/16:0) [cytoplasm] -> ADP [cytoplasm] + H+ [cytoplasm] + Phosphatidylglycerol (1-(11Z)-octadecenoyl,2-hexadecanoyl, 18:1(11Z)/16:0) [extracellular] + Phosphate [cytoplasm]

16. Aminophospholipid translocase (pg1819Z160), extracellular
   ATP [cytoplasm] + H2O [cytoplasm] + Phosphatidylglycerol (1-(9Z)-octadecenoyl,2-hexadecanoyl, 18:1(9Z)/16:0) [cytoplasm] -> ADP [cytoplasm] + H+ [cytoplasm] + Phosphatidylglycerol (1-(9Z)-octadecenoyl,2-hexadecanoyl, 18:1(9Z)/16:0) [extracellular] + Phosphate [cytoplasm]

17. Aminophospholipid translocase (pgp1819Z160), extracellular
   ATP [cytoplasm] + H2O [cytoplasm] + Phosphatidylglycerophosphate (1-(9Z)-octadecenoyl,2-hexadecanoyl, 18:1(9Z)/16:0) [cytoplasm] -> ADP [cytoplasm] + H+ [cytoplasm] + Phosphatidylglycerophosphate (1-(9Z)-octadecenoyl,2-hexadecanoyl, 18:1(9Z)/16:0) [extracellular] + Phosphate [cytoplasm]

18. Episterol reversible transport
   Episterol [extracellular] -> Episterol [cytoplasm]

19. Sodium proton antiporter  HNA is 11
   H+ [extracellular] + Sodium [cytoplasm] -> H+ [cytoplasm] + Sodium [extracellular]

20. Aminophospholipid translocase (pe1801835Z9Z12Z), extracellular
   ATP [cytoplasm] + H2O [cytoplasm] + Phosphatidylethanolamine (18:0/18:3(5Z,9Z,12Z)) [cytoplasm] -> ADP [cytoplasm] + H+ [cytoplasm] + Phosphatidylethanolamine (18:0/18:3(5Z,9Z,12Z)) [extracellular] + Phosphate [cytoplasm]

21. Aminophospholipid translocase (pe1801845Z9Z12Z15Z), extracellular
   ATP [cytoplasm] + H2O [cytoplasm] + Phosphatidylethanolamine (18:0/18:4(5Z,9Z,12Z,15Z)) [cytoplasm] -> ADP [cytoplasm] + H+ [cytoplasm] + Phosphatidylethanolamine (18:0/18:4(5Z,9Z,12Z,15Z)) [extracellular] + Phosphate [cytoplasm]

22. Aminophospholipid translocase (pe18111Z1819Z), extracellular
   ATP [cytoplasm] + H2O [cytoplasm] + Phosphatidylethanolamine (18:1(11Z)/18:1(9Z)) [cytoplasm] -> ADP [cytoplasm] + H+ [cytoplasm] + Phosphatidylethanolamine (18:1(11Z)/18:1(9Z)) [extracellular] + Phosphate [cytoplasm]

23. Aminophospholipid translocase (pe18111Z1845Z9Z12Z15Z), extracellular
   ATP [cytoplasm] + H2O [cytoplasm] + Phosphatidylethanolamine (18:1(11Z)/18:4(5Z,9Z,12Z,15Z)) [cytoplasm] -> ADP [cytoplasm] + H+ [cytoplasm] + Phosphatidylethanolamine (18:1(11Z)/18:4(5Z,9Z,12Z,15Z)) [extracellular] + Phosphate [cytoplasm]

24. Aminophospholipid translocase (pe1829Z12Z1835Z9Z12Z), extracellular
   ATP [cytoplasm] + H2O [cytoplasm] + Phosphatidylethanolamine (18:2(9Z,12Z)/18:3(5Z,9Z,12Z)) [cytoplasm] -> ADP [cytoplasm] + H+ [cytoplasm] + Phosphatidylethanolamine (18:2(9Z,12Z)/18:3(5Z,9Z,12Z)) [extracellular] + Phosphate [cytoplasm]

25. ATPase  cytosolic, EC 3.6.3.3, 3.6.3.38, 3.6.3.28, 3.6.3.21, 3.6.3.32, 3.6.3.34, 3.6.3.31, 3.6.3.20, 3.6.3.47, 3.6.3.41, 3.6.4.3, 3.6.4.7, 3.6.3.51, 3.6.4.1, 3.6.4.11, 3.6.3.6, 3.6.3.26, 3.6.3.7, 3.6.3.4, 3.6.3.49, 3.6.4.6, 3.6.4.9, 3.6.3.11, 3.6.1.3, 3.6.3.22, 3.6.3.5, 3.6.3.29, 3.6.3.18, 3.6.3.42, 3.6.3.17, 3.6.3.44, 3.6.3.19, 3.6.3.2, 3.6.3.25, 3.6.3.14, 3.6.4.8, 3.6.3.43, 3.6.3.30, 3.6.3.23, 3.6.3.8, 3.6.3.37, 3.6.3.15, 3.6.3.48, 3.6.3.36, 3.6.3.12, 3.6.4.4, 3.6.3.27, 3.6.3.24, 3.6.3.52, 3.6.3.1, 3.6.4.5, 3.6.3.54, 3.6.3.39, 3.6.1.8, 3.6.4.13, 3.6.3.10, 3.6.3.16, 3.6.1.15, 3.6.1.5, 3.6.4.2, 3.6.3.33, 3.6.3.50, 3.6.3.35, 3.6.4.12, 3.6.3.9, 3.6.3.40, 3.6.4.10, 3.6.3.53, 3.6.3.46
   ATP [cytoplasm] + H2O [cytoplasm] -> ADP [cytoplasm] + H+ [extracellular] + Phosphate [cytoplasm]

26. Lanosterol reversible transport
   Lanosterol [extracellular] -> Lanosterol [cytoplasm]

27. Aminophospholipid translocase (pail18111Z160), extracellular
   ATP [cytoplasm] + H2O [cytoplasm] + 1-Phosphatidyl-D-myo-inositol (1-(11Z)-octadecenoyl,2-hexadecanoyl, 18:1(11Z)/16:0) [cytoplasm] -> ADP [cytoplasm] + H+ [cytoplasm] + 1-Phosphatidyl-D-myo-inositol (1-(11Z)-octadecenoyl,2-hexadecanoyl, 18:1(11Z)/16:0) [extracellular] + Phosphate [cytoplasm]

28. Aminophospholipid translocase (pe1819Z1835Z9Z12Z), extracellular
   ATP [cytoplasm] + H2O [cytoplasm] + Phosphatidylethanolamine (18:1(9Z)/18:3(5Z,9Z,12Z)) [cytoplasm] -> ADP [cytoplasm] + H+ [cytoplasm] + Phosphatidylethanolamine (18:1(9Z)/18:3(5Z,9Z,12Z)) [extracellular] + Phosphate [cytoplasm]

29. Ca ATPase
   ATP [cytoplasm] + Calcium [cytoplasm] + H2O [cytoplasm] -> ADP [cytoplasm] + Calcium [extracellular] + H+ [extracellular] + Phosphate [cytoplasm]

30. Ferric iron updtake (oxidizing), plasma membrane, EC 1.16.3.1
   4 Fe2+ [extracellular] + 4 H+ [extracellular] + O2 [extracellular] -> 4 Iron (Fe3+) [cytoplasm] + 2 H2O [extracellular]

31. H+/K+ gastric/non-gastric P-ATPase and ABC ATPase, EC 3.6.3.12, 3.6.3.10
   ATP [cytoplasm] + H2O [cytoplasm] + Potassium [extracellular] -> ADP [cytoplasm] + H+ [extracellular] + Potassium [cytoplasm] + Phosphate [cytoplasm]

32. D-galactose transport  via proton symport
   D-Galactose [extracellular] + 2 H+ [extracellular] -> D-Galactose [cytoplasm] + 2 H+ [cytoplasm]

33. D-glucose transport in via proton symport
   D-Glucose [extracellular] + 2 H+ [extracellular] -> D-Glucose [cytoplasm] + 2 H+ [cytoplasm]

34. Glucose transport  uniport
   D-Glucose [extracellular] <-> D-Glucose [cytoplasm]

35. Heme Transport by ABCg2
   ATP [cytoplasm] + H2O [cytoplasm] + Protoheme C34H30FeN4O4 [cytoplasm] -> ADP [cytoplasm] + H+ [cytoplasm] + Protoheme C34H30FeN4O4 [extracellular] + Phosphate [cytoplasm]

36. Uptake of uptake of Hexadecanoate by the enterocytes by the enterocytes
   ATP [cytoplasm] + CoA [cytoplasm] + Tetradecanoate (n-C14:0) [extracellular] -> AMP [cytoplasm] + Diphosphate [cytoplasm] + Tetradecanoyl-CoA (n-C14:0CoA) [cytoplasm]

37. Active transport
   ATP [cytoplasm] + H2O [cytoplasm] + Sulfate [cytoplasm] -> ADP [cytoplasm] + H+ [cytoplasm] + Phosphate [cytoplasm] + Sulfate [extracellular]

38. D fructose transport in via proton symport
   D-Fructose [extracellular] + H+ [extracellular] -> D-Fructose [cytoplasm] + H+ [cytoplasm]

39. Uptake of Hexadecanoate by the enterocytes, EC 6.2.1.3
   ATP [cytoplasm] + CoA [cytoplasm] + Hexadecanoate (n-C16:0) [extracellular] -> AMP [cytoplasm] + Palmitoyl-CoA (n-C16:0CoA) [cytoplasm] + Diphosphate [cytoplasm]

40. Maltotetraose transport via ABC system, EC 3.6.3
   ATP [cytoplasm] + H2O [cytoplasm] + Maltotetraose [extracellular] -> ADP [cytoplasm] + H+ [cytoplasm] + Maltotetraose [cytoplasm] + Phosphate [cytoplasm]

41. D-glucose transport in via proton symport
   D-Glucose [extracellular] + H+ [extracellular] -> D-Glucose [cytoplasm] + H+ [cytoplasm]

42. Maltopentaose transport via ABC system
   ATP [cytoplasm] + H2O [cytoplasm] + Maltopentaose [extracellular] -> ADP [cytoplasm] + H+ [cytoplasm] + Maltopentaose [cytoplasm] + Phosphate [cytoplasm]

43. Zinc (Zn2+)-Iron (Fe2+) Permease (Zip), Tcdb:2.A.55.2.3
   H+ [extracellular] + Zinc [extracellular] -> H+ [cytoplasm] + Zinc [cytoplasm]

44. Transport of AspValAsn, Extracellular
   Aspartyl-Valyl-Asparagine [extracellular] + H+ [extracellular] -> Aspartyl-Valyl-Asparagine [cytoplasm] + H+ [cytoplasm]

45. Transport of IleAsnHis, Extracellular
   H+ [extracellular] + Isoleucyl-Asparaginyl-Histidine [extracellular] -> H+ [cytoplasm] + Isoleucyl-Asparaginyl-Histidine [cytoplasm]

46. Transport of LysLysLys, Extracellular
   H+ [extracellular] + Lysyl-Lysyl-Lysine [extracellular] -> H+ [cytoplasm] + Lysyl-Lysyl-Lysine [cytoplasm]

47. Transport of ValLeuPhe, Extracellular
   H+ [extracellular] + Valyl-Leucyl-Phenylalanine [extracellular] -> H+ [cytoplasm] + Valyl-Leucyl-Phenylalanine [cytoplasm]

48. Oxidized glutathione irreversible uniport
   Oxidized glutathione [extracellular] -> Oxidized glutathione [cytoplasm]

49. Glutamine transport (Na, H coupled)
   L-Glutamine [extracellular] + H+ [cytoplasm] + 2 Sodium [extracellular] -> L-Glutamine [cytoplasm] + H+ [extracellular] + 2 Sodium [cytoplasm]

50. Hydrogen peroxide transport via diffusion
   Hydrogen peroxide [extracellular] <-> Hydrogen peroxide [cytoplasm]

51. Pantothenate reversible transport via proton symport
   H+ [extracellular] + (R)-Pantothenate [extracellular] <-> H+ [cytoplasm] + (R)-Pantothenate [cytoplasm]

52. Transport of MetMetIle, Extracellular
   H+ [extracellular] + Methionyl-Methionyl-Isoleucine [extracellular] -> H+ [cytoplasm] + Methionyl-Methionyl-Isoleucine [cytoplasm]

53. Transport of ArgSerSer, Extracellular
   Arginyl-Seryl-Serine [extracellular] + H+ [extracellular] -> Arginyl-Seryl-Serine [cytoplasm] + H+ [cytoplasm]

54. Transport of IleArgIle, Extracellular
   H+ [extracellular] + Isoleucyl-Arginyl-Isoleucine [extracellular] -> H+ [cytoplasm] + Isoleucyl-Arginyl-Isoleucine [cytoplasm]

55. Transport of SerPheLys, Extracellular
   H+ [extracellular] + Seryl-Phenylalanyl-Lysine [extracellular] -> H+ [cytoplasm] + Seryl-Phenylalanyl-Lysine [cytoplasm]

56. Transport of IleProLys, Extracellular
   H+ [extracellular] + Isolecyl-Prolyl-Lysine [extracellular] -> H+ [cytoplasm] + Isolecyl-Prolyl-Lysine [cytoplasm]

57. Transport of ThrThrArg, Extracellular
   H+ [extracellular] + Threonyl-Threonyl-Arginine [extracellular] -> H+ [cytoplasm] + Threonyl-Threonyl-Arginine [cytoplasm]

58. Transport of LeuAsnAsp, Extracellular
   H+ [extracellular] + Leucyl-Asparaginyl-Aspartate [extracellular] -> H+ [cytoplasm] + Leucyl-Asparaginyl-Aspartate [cytoplasm]

59. Transport of ThrAsntyr, Extracellular
   H+ [extracellular] + Threonyl-Asparaginyl-Tyrosine [extracellular] -> H+ [cytoplasm] + Threonyl-Asparaginyl-Tyrosine [cytoplasm]

60. Taurine transport
   Taurine [cytoplasm] -> Taurine [extracellular]

61. Transport of TrpThrIle, Extracellular
   H+ [extracellular] + Tryptophanyl-Threonyl-Isoleucine [extracellular] -> H+ [cytoplasm] + Tryptophanyl-Threonyl-Isoleucine [cytoplasm]